Pathway: Biofilm formation - Pseudomonas aeruginosa - Pseudomonas putida S16
KEGG pathway ppt02025
Organism: Pseudomonas putida S16 (Prokaryotes > Bacteria > other Gammaproteobacteria > Pseudomonas)
Projected from a reference pathway through KEGG orthologs, so not all of it need apply to this organism.
Class: Cellular Processes > Cellular community - prokaryotes

Surface colonization and subsequent biofilm formation and development provide numerous advantages to microorganisms. The main key actors relevant in the regulation of biofilm formation by Pseudomonas aeruginosa include cAMP/Vfr signaling, quorum sensing (QS) systems, Gac/Rsm pathway, and c-di-GMP signaling. cAMP/Vfr signaling regulates the transcription of hundreds of genes encoding diverse virulence factors, including the type 2 secretion system and type 3 secretion system and their associated toxins, type IV pili, and flagella. It is demonstrated that the accumulation of cAMP inhibits the attachment phase of biofilm formation. The QS systems are arranged hierarchically with the las system positively regulating both the rhl and PQS systems. These three QS systems are involved in the regulation of virulence factor production, biofilm maturation, and motility phenotypes. GacS/GacA two-component system is promoting the expression of two small regulatory RNAs, RsmY and RsmZ, which sequester the translational repressor RsmA. Titration of RsmA induces the production of sessile and biofilm determinants, whereas free RsmA leads to a planktonic and more virulent lifestyle. c-di-GMP is a ubiquitous bacterial second messenger. Synthesis and degradation of c-di-GMP is facilitated by diguanylate cyclases (DGC) and phosphodiesterases (PDE). High intracellular levels of c-di-GMP evoke the processes leading to the production of biofilm matrix, while a decrease in its level causes an increase in cell motility and transition into the planktonic forms of growth.

Interactions and regulation (reference wiring, genes placed by orthology):
- The complex of PPS_4831 [chpC] + PPS_4834 [pilI] + PPS_4833 [pilJ] + PPS_4832 [chpA] activates PPS_4835 [pilH] and PPS_4836 [pilG] by phosphorylation.
- PPS_0420 [crp] represses expression of PPS_3775 [flrA].
- PPS_1512 [sagS] activates PPS_3764 [hptB] by phosphorylation.
- PPS_3764 [hptB] activates PPS_3765 [hsbR] by phosphorylation.
- PPS_3765 [hsbR] inhibits PPS_3766 [hsbA] by phosphorylation.
- PPS_3766 [hsbA] inhibits PPS_3798 [flgM].
- PPS_3798 [flgM] inhibits PPS_3751 [fliA].
- PPS_3572 [two-component system, sensor histidine kinase] activates PPS_3764 [hptB] by phosphorylation.
- PPS_2211 [two-component system, sensor histidine kinase] activates PPS_3764 [hptB] by phosphorylation.
- PPS_4624 [ladS] activates PPS_1303 [barA].
- PPS_1303 [barA] activates PPS_2219 [uvrY]/PPS_3496 [uvrY] by phosphorylation.
- PPS_1388 [csrA]/PPS_3314 [csrA]/PPS_3816 [csrA] represses expression of PPS_0189 [ppkA] group (PPS_0189 [ppkA], PPS_2846 [impM], PPS_2845 [impL], PPS_2847 [impL], PPS_2843 [impJ], PPS_2849 [impA], PPS_2836 [impB], PPS_2837 [impC], PPS_2848 [hcp], PPS_4506 [hcp], PPS_4730 [hcp], PPS_2840 [impH], PPS_2841 [vasG]) and PPS_1417 [algA]/PPS_4415 [algA]/PPS_1688 [pslH].
- The complex of PPS_1139 [wspA] + PPS_1140 [wspB]/PPS_1142 [wspD] + PPS_1143 [wspE] activates PPS_1145 [wspR] and PPS_1144 [wspF] by phosphorylation.
- PPS_1144 [wspF] inhibits PPS_1139 [wspA].
- PPS_4666 [retS] inhibits PPS_1303 [barA].
- 3',5'-Cyclic diGMP activates PPS_4405 [alg44].
- 3',5'-Cyclic diGMP inhibits PPS_3775 [flrA].
- PPS_3775 [flrA] represses expression of PPS_1417 [algA]/PPS_4415 [algA]/PPS_1688 [pslH].

Genes:
- PPS_4833: methyl-accepting chemotaxis sensory transducer [K02660]
- PPS_4834: CheW protein [K02659]
- PPS_4832: CheA signal transduction histidine kinase [K06596]
- PPS_4831: CheW domain-containing protein [K06598]
- PPS_4835: response regulator receiver protein [K02658]
- PPS_4836: response regulator receiver protein subunit [K02657]
- PPS_4760: calcineurin phosphoesterase C-terminal domain-containing protein [K03651; EC 3.1.4.53]
- PPS_0420: cAMP-regulatory protein [K10914]
- PPS_3775: sigma-54 dependent transcription regulator [K10941]
- PPS_0413: anthranilate synthase component I [K01657; EC 4.1.3.27]
- PPS_0416: anthranilate synthase component II [K01658; EC 4.1.3.27]
- PPS_1303: multi-sensor hybrid histidine kinase [K07678; EC 2.7.13.3]
- PPS_4624: integral membrane sensor signal transduction histidine kinase [K20971]
- PPS_4666: integral membrane sensor hybrid histidine kinase [K20972]
- PPS_2219: two component LuxR family transcriptional regulator [K07689]
- PPS_3496: DNA-binding response regulator GacA [K07689]
- PPS_1388: carbon storage regulator, CsrA [K03563]
- PPS_3314: carbon storage regulator [K03563]
- PPS_3816: carbon storage regulator [K03563]
- PPS_1512: histidine kinase [K20973; EC 2.7.13.3]
- PPS_3572: integral membrane sensor hybrid histidine kinase [K20974; EC 2.7.13.3]
- PPS_2211: PAS/PAC sensor hybrid histidine kinase [K20975; EC 2.7.13.3]
- PPS_3764: Hpt protein [K20976]
- PPS_3765: response regulator receiver protein [K20977]
- PPS_3766: anti-sigma-factor antagonist [K20978]
- PPS_3798: anti-sigma-28 factor, FlgM [K02398]
- PPS_3751: flagellar biosynthesis sigma factor [K02405]
- PPS_0189: ppkA-related protein [K11912; EC 2.7.11.1]
- PPS_2846: conserved hypothetical protein [K11890]
- PPS_2845: ImcF domain-containing protein [K11891]
- PPS_2847: OmpA/MotB domain-containing protein [K11891]
- PPS_2843: type VI secretion protein [K11893]
- PPS_2849: ImpA family type VI secretion-associated protein [K11902]
- PPS_2836: type VI secretion protein [K11901]
- PPS_2837: EvpB family type VI secretion protein [K11900]
- PPS_2848: Hcp1 family type VI secretion system effector [K11903]
- PPS_4506: Hcp1 family type VI secretion system effector [K11903]
- PPS_4730: Hcp1 family type VI secretion system effector [K11903]
- PPS_2840: type VI secretion protein [K11895]
- PPS_2841: type VI secretion ATPase [K11907]
- PPS_1139: methyl-accepting chemotaxis sensory transducer [K13487]
- PPS_1143: CheA signal transduction histidine kinase [K13490]
- PPS_1140: CheW protein [K13488]
- PPS_1142: CheW protein [K13489]
- PPS_1144: chemotaxis-specific methylesterase [K13491; EC 3.1.1.61]
- PPS_1145: response regulator receiver modulated diguanylate cyclase [K11444; EC 2.7.7.65]
- PPS_2098: diguanylate cyclase with PAS/PAC sensor [K21021; EC 2.7.7.65]
- PPS_4513: diguanylate cyclase [K21021; EC 2.7.7.65]
- PPS_3076: diguanylate cyclase/phosphodiesterase [K21023; EC 2.7.7.65]
- PPS_4319: diguanylate cyclase/phosphodiesterase [K21024; EC 3.1.4.52]
- PPS_1417: mannose-6-phosphate isomerase/mannose-1-phosphate guanylyltransferase [K16011; EC 2.7.7.13, 5.3.1.8]
- PPS_4415: mannose-1-phosphate guanylyltransferase/mannose-6-phosphate isomerase [K16011; EC 2.7.7.13, 5.3.1.8]
- PPS_1688: glycosyl transferase group 1 [K21001]
- PPS_4405: type IV pilus assembly PilZ [K19291; EC 2.4.1.33]
